modelKMX_COL (edkerk/pcSecYeastSpecies): Reactions with no subsystem (part 95 of 107)
Organism: an organism or community that the file does not name
17128 reactions and 738 genes.

reaction | equation | compartment | EC | gene rule | PMID
r_KLMA_30117_peptide_translation | 1417 ATP + 2834 H2O + 1417 GTP + 54 Val-tRNA(Val) + 53 Ile-tRNA(Ile) + 89 Leu-tRNA(Leu) + 4 Trp-tRNA(Trp) + 25 Met-tRNA(Met) + 12 Cys-tRNA(Cys) + 13 His-tRNA(His) + 16 Tyr-tRNA(Tyr) + 35 Ala-tRNA(Ala) + 48 Asn-tRNA(Asn) + 26 Gln-tRNA(Gln) + 18 Gly-tRNA(Gly) + 45 Lys-tRNA(Lys) + 25 Phe-tRNA(Phe) + 24 Pro-tRNA(Pro) + 60 Ser-tRNA(Ser) + 32 Thr-tRNA(Thr) + 54 Asp-tRNA(Asp) + 30 s_0428 + 45 s_0748 → 2834 H+ + 1417 ADP + 2834 phosphate + 1417 GDP + 54 tRNA(Val), cytoplasmic + 53 tRNA(Ile), cytoplasmic + 89 tRNA(Leu), cytoplasmic + 4 tRNA(Trp), cytoplasmic + 25 tRNA(Met), cytoplasmic + 12 tRNA(Cys), cytoplasmic + 13 tRNA(His), cytoplasmic + 16 tRNA(Tyr), cytoplasmic + 35 tRNA(Ala), cytoplasmic + 48 tRNA(Asn), cytoplasmic + 26 tRNA(Gln), cytoplasmic + 18 tRNA(Gly), cytoplasmic + 45 tRNA(Lys), cytoplasmic + 25 tRNA(Phe), cytoplasmic + 24 tRNA(Pro), cytoplasmic + 60 tRNA(Ser), cytoplasmic + 32 tRNA(Thr), cytoplasmic + 54 tRNA(Asp), cytoplasmic + 30 s_1583 + 45 s_1591 + KLMA 30117 peptide | cytoplasm | - | - | -
r_KLMA_30127_peptide_translation | 431 ATP + 862 H2O + 431 GTP + 16 Val-tRNA(Val) + 16 Ile-tRNA(Ile) + 15 Leu-tRNA(Leu) + 2 Trp-tRNA(Trp) + 8 Met-tRNA(Met) + 3 Cys-tRNA(Cys) + His-tRNA(His) + 5 Tyr-tRNA(Tyr) + 13 Ala-tRNA(Ala) + 9 Asn-tRNA(Asn) + 6 Gln-tRNA(Gln) + 19 Gly-tRNA(Gly) + 18 Lys-tRNA(Lys) + 10 Phe-tRNA(Phe) + 2 Pro-tRNA(Pro) + 16 Ser-tRNA(Ser) + 17 Thr-tRNA(Thr) + 17 Asp-tRNA(Asp) + 10 s_0428 + 12 s_0748 → 862 H+ + 431 ADP + 862 phosphate + 431 GDP + 16 tRNA(Val), cytoplasmic + 16 tRNA(Ile), cytoplasmic + 15 tRNA(Leu), cytoplasmic + 2 tRNA(Trp), cytoplasmic + 8 tRNA(Met), cytoplasmic + 3 tRNA(Cys), cytoplasmic + tRNA(His), cytoplasmic + 5 tRNA(Tyr), cytoplasmic + 13 tRNA(Ala), cytoplasmic + 9 tRNA(Asn), cytoplasmic + 6 tRNA(Gln), cytoplasmic + 19 tRNA(Gly), cytoplasmic + 18 tRNA(Lys), cytoplasmic + 10 tRNA(Phe), cytoplasmic + 2 tRNA(Pro), cytoplasmic + 16 tRNA(Ser), cytoplasmic + 17 tRNA(Thr), cytoplasmic + 17 tRNA(Asp), cytoplasmic + 10 s_1583 + 12 s_1591 + KLMA 30127 peptide | cytoplasm | - | - | -
r_KLMA_30141_peptide_translation | 401 ATP + 802 H2O + 401 GTP + 23 Val-tRNA(Val) + 6 Ile-tRNA(Ile) + 21 Leu-tRNA(Leu) + 2 Trp-tRNA(Trp) + 2 Met-tRNA(Met) + 3 Cys-tRNA(Cys) + 5 His-tRNA(His) + 10 Tyr-tRNA(Tyr) + 7 Ala-tRNA(Ala) + 12 Asn-tRNA(Asn) + 9 Gln-tRNA(Gln) + 11 Gly-tRNA(Gly) + 8 Lys-tRNA(Lys) + 15 Phe-tRNA(Phe) + 4 Pro-tRNA(Pro) + 12 Ser-tRNA(Ser) + 13 Thr-tRNA(Thr) + 13 Asp-tRNA(Asp) + 13 s_0428 + 11 s_0748 → 802 H+ + 401 ADP + 802 phosphate + 401 GDP + 23 tRNA(Val), cytoplasmic + 6 tRNA(Ile), cytoplasmic + 21 tRNA(Leu), cytoplasmic + 2 tRNA(Trp), cytoplasmic + 2 tRNA(Met), cytoplasmic + 3 tRNA(Cys), cytoplasmic + 5 tRNA(His), cytoplasmic + 10 tRNA(Tyr), cytoplasmic + 7 tRNA(Ala), cytoplasmic + 12 tRNA(Asn), cytoplasmic + 9 tRNA(Gln), cytoplasmic + 11 tRNA(Gly), cytoplasmic + 8 tRNA(Lys), cytoplasmic + 15 tRNA(Phe), cytoplasmic + 4 tRNA(Pro), cytoplasmic + 12 tRNA(Ser), cytoplasmic + 13 tRNA(Thr), cytoplasmic + 13 tRNA(Asp), cytoplasmic + 13 s_1583 + 11 s_1591 + KLMA 30141 peptide | cytoplasm | - | - | -
r_KLMA_30171_peptide_translation | 1241 ATP + 2482 H2O + 1241 GTP + 29 Val-tRNA(Val) + 57 Ile-tRNA(Ile) + 69 Leu-tRNA(Leu) + 3 Trp-tRNA(Trp) + 13 Met-tRNA(Met) + 2 Cys-tRNA(Cys) + 11 His-tRNA(His) + 24 Tyr-tRNA(Tyr) + 20 Ala-tRNA(Ala) + 37 Asn-tRNA(Asn) + 35 Gln-tRNA(Gln) + 20 Gly-tRNA(Gly) + 52 Lys-tRNA(Lys) + 29 Phe-tRNA(Phe) + 25 Pro-tRNA(Pro) + 66 Ser-tRNA(Ser) + 25 Thr-tRNA(Thr) + 37 Asp-tRNA(Asp) + 27 s_0428 + 39 s_0748 → 2482 H+ + 1241 ADP + 2482 phosphate + 1241 GDP + 29 tRNA(Val), cytoplasmic + 57 tRNA(Ile), cytoplasmic + 69 tRNA(Leu), cytoplasmic + 3 tRNA(Trp), cytoplasmic + 13 tRNA(Met), cytoplasmic + 2 tRNA(Cys), cytoplasmic + 11 tRNA(His), cytoplasmic + 24 tRNA(Tyr), cytoplasmic + 20 tRNA(Ala), cytoplasmic + 37 tRNA(Asn), cytoplasmic + 35 tRNA(Gln), cytoplasmic + 20 tRNA(Gly), cytoplasmic + 52 tRNA(Lys), cytoplasmic + 29 tRNA(Phe), cytoplasmic + 25 tRNA(Pro), cytoplasmic + 66 tRNA(Ser), cytoplasmic + 25 tRNA(Thr), cytoplasmic + 37 tRNA(Asp), cytoplasmic + 27 s_1583 + 39 s_1591 + KLMA 30171 peptide | cytoplasm | - | - | -
r_KLMA_30180_peptide_translation | 485 ATP + 970 H2O + 485 GTP + 9 Val-tRNA(Val) + 10 Ile-tRNA(Ile) + 17 Leu-tRNA(Leu) + 2 Trp-tRNA(Trp) + 3 Met-tRNA(Met) + 4 His-tRNA(His) + 3 Tyr-tRNA(Tyr) + 26 Ala-tRNA(Ala) + 12 Asn-tRNA(Asn) + 10 Gln-tRNA(Gln) + 13 Gly-tRNA(Gly) + 17 Lys-tRNA(Lys) + 9 Phe-tRNA(Phe) + 6 Pro-tRNA(Pro) + 18 Ser-tRNA(Ser) + 7 Thr-tRNA(Thr) + 26 Asp-tRNA(Asp) + 10 s_0428 + 40 s_0748 → 970 H+ + 485 ADP + 970 phosphate + 485 GDP + 9 tRNA(Val), cytoplasmic + 10 tRNA(Ile), cytoplasmic + 17 tRNA(Leu), cytoplasmic + 2 tRNA(Trp), cytoplasmic + 3 tRNA(Met), cytoplasmic + 4 tRNA(His), cytoplasmic + 3 tRNA(Tyr), cytoplasmic + 26 tRNA(Ala), cytoplasmic + 12 tRNA(Asn), cytoplasmic + 10 tRNA(Gln), cytoplasmic + 13 tRNA(Gly), cytoplasmic + 17 tRNA(Lys), cytoplasmic + 9 tRNA(Phe), cytoplasmic + 6 tRNA(Pro), cytoplasmic + 18 tRNA(Ser), cytoplasmic + 7 tRNA(Thr), cytoplasmic + 26 tRNA(Asp), cytoplasmic + 10 s_1583 + 40 s_1591 + KLMA 30180 peptide | cytoplasm | - | - | -
r_KLMA_30206_peptide_translation | 377 ATP + 754 H2O + 377 GTP + 15 Val-tRNA(Val) + 16 Ile-tRNA(Ile) + 22 Leu-tRNA(Leu) + 2 Trp-tRNA(Trp) + 4 Met-tRNA(Met) + 2 Cys-tRNA(Cys) + His-tRNA(His) + 6 Tyr-tRNA(Tyr) + 8 Ala-tRNA(Ala) + 13 Asn-tRNA(Asn) + 13 Gln-tRNA(Gln) + 6 Gly-tRNA(Gly) + 7 Lys-tRNA(Lys) + 11 Phe-tRNA(Phe) + 4 Pro-tRNA(Pro) + 14 Ser-tRNA(Ser) + 11 Thr-tRNA(Thr) + 11 Asp-tRNA(Asp) + 6 s_0428 + 16 s_0748 → 754 H+ + 377 ADP + 754 phosphate + 377 GDP + 15 tRNA(Val), cytoplasmic + 16 tRNA(Ile), cytoplasmic + 22 tRNA(Leu), cytoplasmic + 2 tRNA(Trp), cytoplasmic + 4 tRNA(Met), cytoplasmic + 2 tRNA(Cys), cytoplasmic + tRNA(His), cytoplasmic + 6 tRNA(Tyr), cytoplasmic + 8 tRNA(Ala), cytoplasmic + 13 tRNA(Asn), cytoplasmic + 13 tRNA(Gln), cytoplasmic + 6 tRNA(Gly), cytoplasmic + 7 tRNA(Lys), cytoplasmic + 11 tRNA(Phe), cytoplasmic + 4 tRNA(Pro), cytoplasmic + 14 tRNA(Ser), cytoplasmic + 11 tRNA(Thr), cytoplasmic + 11 tRNA(Asp), cytoplasmic + 6 s_1583 + 16 s_1591 + KLMA 30206 peptide | cytoplasm | - | - | -
r_KLMA_30210_peptide_translation | 3427 ATP + 6854 H2O + 3427 GTP + 85 Val-tRNA(Val) + 134 Ile-tRNA(Ile) + 162 Leu-tRNA(Leu) + 16 Trp-tRNA(Trp) + 42 Met-tRNA(Met) + 56 Cys-tRNA(Cys) + 56 His-tRNA(His) + 68 Tyr-tRNA(Tyr) + 57 Ala-tRNA(Ala) + 99 Asn-tRNA(Asn) + 68 Gln-tRNA(Gln) + 62 Gly-tRNA(Gly) + 107 Lys-tRNA(Lys) + 118 Phe-tRNA(Phe) + 58 Pro-tRNA(Pro) + 172 Ser-tRNA(Ser) + 92 Thr-tRNA(Thr) + 87 Asp-tRNA(Asp) + 75 s_0428 + 99 s_0748 → 6854 H+ + 3427 ADP + 6854 phosphate + 3427 GDP + 85 tRNA(Val), cytoplasmic + 134 tRNA(Ile), cytoplasmic + 162 tRNA(Leu), cytoplasmic + 16 tRNA(Trp), cytoplasmic + 42 tRNA(Met), cytoplasmic + 56 tRNA(Cys), cytoplasmic + 56 tRNA(His), cytoplasmic + 68 tRNA(Tyr), cytoplasmic + 57 tRNA(Ala), cytoplasmic + 99 tRNA(Asn), cytoplasmic + 68 tRNA(Gln), cytoplasmic + 62 tRNA(Gly), cytoplasmic + 107 tRNA(Lys), cytoplasmic + 118 tRNA(Phe), cytoplasmic + 58 tRNA(Pro), cytoplasmic + 172 tRNA(Ser), cytoplasmic + 92 tRNA(Thr), cytoplasmic + 87 tRNA(Asp), cytoplasmic + 75 s_1583 + 99 s_1591 + KLMA 30210 peptide | cytoplasm | - | - | -
r_KLMA_30248_peptide_translation | 419 ATP + 838 H2O + 419 GTP + 14 Val-tRNA(Val) + 13 Ile-tRNA(Ile) + 21 Leu-tRNA(Leu) + 3 Trp-tRNA(Trp) + 6 Met-tRNA(Met) + 5 Cys-tRNA(Cys) + His-tRNA(His) + 6 Tyr-tRNA(Tyr) + 9 Ala-tRNA(Ala) + 14 Asn-tRNA(Asn) + 6 Gln-tRNA(Gln) + 10 Gly-tRNA(Gly) + 14 Lys-tRNA(Lys) + 11 Phe-tRNA(Phe) + 7 Pro-tRNA(Pro) + 22 Ser-tRNA(Ser) + 16 Thr-tRNA(Thr) + 12 Asp-tRNA(Asp) + 7 s_0428 + 12 s_0748 → 838 H+ + 419 ADP + 838 phosphate + 419 GDP + 14 tRNA(Val), cytoplasmic + 13 tRNA(Ile), cytoplasmic + 21 tRNA(Leu), cytoplasmic + 3 tRNA(Trp), cytoplasmic + 6 tRNA(Met), cytoplasmic + 5 tRNA(Cys), cytoplasmic + tRNA(His), cytoplasmic + 6 tRNA(Tyr), cytoplasmic + 9 tRNA(Ala), cytoplasmic + 14 tRNA(Asn), cytoplasmic + 6 tRNA(Gln), cytoplasmic + 10 tRNA(Gly), cytoplasmic + 14 tRNA(Lys), cytoplasmic + 11 tRNA(Phe), cytoplasmic + 7 tRNA(Pro), cytoplasmic + 22 tRNA(Ser), cytoplasmic + 16 tRNA(Thr), cytoplasmic + 12 tRNA(Asp), cytoplasmic + 7 s_1583 + 12 s_1591 + KLMA 30248 peptide | cytoplasm | - | - | -
r_KLMA_30270_peptide_translation | 1337 ATP + 2674 H2O + 1337 GTP + 30 Val-tRNA(Val) + 40 Ile-tRNA(Ile) + 65 Leu-tRNA(Leu) + 7 Trp-tRNA(Trp) + 8 Met-tRNA(Met) + 3 Cys-tRNA(Cys) + 14 His-tRNA(His) + 12 Tyr-tRNA(Tyr) + 32 Ala-tRNA(Ala) + 48 Asn-tRNA(Asn) + 35 Gln-tRNA(Gln) + 29 Gly-tRNA(Gly) + 44 Lys-tRNA(Lys) + 23 Phe-tRNA(Phe) + 26 Pro-tRNA(Pro) + 68 Ser-tRNA(Ser) + 33 Thr-tRNA(Thr) + 47 Asp-tRNA(Asp) + 36 s_0428 + 68 s_0748 → 2674 H+ + 1337 ADP + 2674 phosphate + 1337 GDP + 30 tRNA(Val), cytoplasmic + 40 tRNA(Ile), cytoplasmic + 65 tRNA(Leu), cytoplasmic + 7 tRNA(Trp), cytoplasmic + 8 tRNA(Met), cytoplasmic + 3 tRNA(Cys), cytoplasmic + 14 tRNA(His), cytoplasmic + 12 tRNA(Tyr), cytoplasmic + 32 tRNA(Ala), cytoplasmic + 48 tRNA(Asn), cytoplasmic + 35 tRNA(Gln), cytoplasmic + 29 tRNA(Gly), cytoplasmic + 44 tRNA(Lys), cytoplasmic + 23 tRNA(Phe), cytoplasmic + 26 tRNA(Pro), cytoplasmic + 68 tRNA(Ser), cytoplasmic + 33 tRNA(Thr), cytoplasmic + 47 tRNA(Asp), cytoplasmic + 36 s_1583 + 68 s_1591 + KLMA 30270 peptide | cytoplasm | - | - | -
r_KLMA_30340_peptide_translation | 1287 ATP + 2574 H2O + 1287 GTP + 30 Val-tRNA(Val) + 33 Ile-tRNA(Ile) + 56 Leu-tRNA(Leu) + 4 Trp-tRNA(Trp) + 14 Met-tRNA(Met) + 3 Cys-tRNA(Cys) + 15 His-tRNA(His) + 16 Tyr-tRNA(Tyr) + 28 Ala-tRNA(Ala) + 33 Asn-tRNA(Asn) + 25 Gln-tRNA(Gln) + 21 Gly-tRNA(Gly) + 66 Lys-tRNA(Lys) + 24 Phe-tRNA(Phe) + 47 Pro-tRNA(Pro) + 80 Ser-tRNA(Ser) + 38 Thr-tRNA(Thr) + 39 Asp-tRNA(Asp) + 18 s_0428 + 53 s_0748 → 2574 H+ + 1287 ADP + 2574 phosphate + 1287 GDP + 30 tRNA(Val), cytoplasmic + 33 tRNA(Ile), cytoplasmic + 56 tRNA(Leu), cytoplasmic + 4 tRNA(Trp), cytoplasmic + 14 tRNA(Met), cytoplasmic + 3 tRNA(Cys), cytoplasmic + 15 tRNA(His), cytoplasmic + 16 tRNA(Tyr), cytoplasmic + 28 tRNA(Ala), cytoplasmic + 33 tRNA(Asn), cytoplasmic + 25 tRNA(Gln), cytoplasmic + 21 tRNA(Gly), cytoplasmic + 66 tRNA(Lys), cytoplasmic + 24 tRNA(Phe), cytoplasmic + 47 tRNA(Pro), cytoplasmic + 80 tRNA(Ser), cytoplasmic + 38 tRNA(Thr), cytoplasmic + 39 tRNA(Asp), cytoplasmic + 18 s_1583 + 53 s_1591 + KLMA 30340 peptide | cytoplasm | - | - | -
r_KLMA_30417_peptide_translation | 1221 ATP + 2442 H2O + 1221 GTP + 45 Val-tRNA(Val) + 26 Ile-tRNA(Ile) + 60 Leu-tRNA(Leu) + 5 Trp-tRNA(Trp) + 13 Met-tRNA(Met) + 4 Cys-tRNA(Cys) + 9 His-tRNA(His) + 14 Tyr-tRNA(Tyr) + 34 Ala-tRNA(Ala) + 46 Asn-tRNA(Asn) + 32 Gln-tRNA(Gln) + 36 Gly-tRNA(Gly) + 59 Lys-tRNA(Lys) + 29 Phe-tRNA(Phe) + 14 Pro-tRNA(Pro) + 67 Ser-tRNA(Ser) + 31 Thr-tRNA(Thr) + 37 Asp-tRNA(Asp) + 14 s_0428 + 35 s_0748 → 2442 H+ + 1221 ADP + 2442 phosphate + 1221 GDP + 45 tRNA(Val), cytoplasmic + 26 tRNA(Ile), cytoplasmic + 60 tRNA(Leu), cytoplasmic + 5 tRNA(Trp), cytoplasmic + 13 tRNA(Met), cytoplasmic + 4 tRNA(Cys), cytoplasmic + 9 tRNA(His), cytoplasmic + 14 tRNA(Tyr), cytoplasmic + 34 tRNA(Ala), cytoplasmic + 46 tRNA(Asn), cytoplasmic + 32 tRNA(Gln), cytoplasmic + 36 tRNA(Gly), cytoplasmic + 59 tRNA(Lys), cytoplasmic + 29 tRNA(Phe), cytoplasmic + 14 tRNA(Pro), cytoplasmic + 67 tRNA(Ser), cytoplasmic + 31 tRNA(Thr), cytoplasmic + 37 tRNA(Asp), cytoplasmic + 14 s_1583 + 35 s_1591 + KLMA 30417 peptide | cytoplasm | - | - | -
r_KLMA_30428_peptide_translation | 1329 ATP + 2658 H2O + 1329 GTP + 41 Val-tRNA(Val) + 45 Ile-tRNA(Ile) + 58 Leu-tRNA(Leu) + 10 Trp-tRNA(Trp) + 18 Met-tRNA(Met) + 16 Cys-tRNA(Cys) + 11 His-tRNA(His) + 29 Tyr-tRNA(Tyr) + 34 Ala-tRNA(Ala) + 36 Asn-tRNA(Asn) + 14 Gln-tRNA(Gln) + 35 Gly-tRNA(Gly) + 50 Lys-tRNA(Lys) + 34 Phe-tRNA(Phe) + 31 Pro-tRNA(Pro) + 63 Ser-tRNA(Ser) + 37 Thr-tRNA(Thr) + 43 Asp-tRNA(Asp) + 27 s_0428 + 32 s_0748 → 2658 H+ + 1329 ADP + 2658 phosphate + 1329 GDP + 41 tRNA(Val), cytoplasmic + 45 tRNA(Ile), cytoplasmic + 58 tRNA(Leu), cytoplasmic + 10 tRNA(Trp), cytoplasmic + 18 tRNA(Met), cytoplasmic + 16 tRNA(Cys), cytoplasmic + 11 tRNA(His), cytoplasmic + 29 tRNA(Tyr), cytoplasmic + 34 tRNA(Ala), cytoplasmic + 36 tRNA(Asn), cytoplasmic + 14 tRNA(Gln), cytoplasmic + 35 tRNA(Gly), cytoplasmic + 50 tRNA(Lys), cytoplasmic + 34 tRNA(Phe), cytoplasmic + 31 tRNA(Pro), cytoplasmic + 63 tRNA(Ser), cytoplasmic + 37 tRNA(Thr), cytoplasmic + 43 tRNA(Asp), cytoplasmic + 27 s_1583 + 32 s_1591 + KLMA 30428 peptide | cytoplasm | - | - | -
r_KLMA_30483_peptide_translation | 677 ATP + 1354 H2O + 677 GTP + 17 Val-tRNA(Val) + 23 Ile-tRNA(Ile) + 29 Leu-tRNA(Leu) + Trp-tRNA(Trp) + 9 Met-tRNA(Met) + Cys-tRNA(Cys) + 4 His-tRNA(His) + 11 Tyr-tRNA(Tyr) + 28 Ala-tRNA(Ala) + 19 Asn-tRNA(Asn) + 18 Gln-tRNA(Gln) + 21 Gly-tRNA(Gly) + 23 Lys-tRNA(Lys) + 18 Phe-tRNA(Phe) + 16 Pro-tRNA(Pro) + 37 Ser-tRNA(Ser) + 25 Thr-tRNA(Thr) + 9 Asp-tRNA(Asp) + 9 s_0428 + 20 s_0748 → 1354 H+ + 677 ADP + 1354 phosphate + 677 GDP + 17 tRNA(Val), cytoplasmic + 23 tRNA(Ile), cytoplasmic + 29 tRNA(Leu), cytoplasmic + tRNA(Trp), cytoplasmic + 9 tRNA(Met), cytoplasmic + tRNA(Cys), cytoplasmic + 4 tRNA(His), cytoplasmic + 11 tRNA(Tyr), cytoplasmic + 28 tRNA(Ala), cytoplasmic + 19 tRNA(Asn), cytoplasmic + 18 tRNA(Gln), cytoplasmic + 21 tRNA(Gly), cytoplasmic + 23 tRNA(Lys), cytoplasmic + 18 tRNA(Phe), cytoplasmic + 16 tRNA(Pro), cytoplasmic + 37 tRNA(Ser), cytoplasmic + 25 tRNA(Thr), cytoplasmic + 9 tRNA(Asp), cytoplasmic + 9 s_1583 + 20 s_1591 + KLMA 30483 peptide | cytoplasm | - | - | -
r_KLMA_30484_peptide_translation | 589 ATP + 1178 H2O + 589 GTP + 15 Val-tRNA(Val) + 10 Ile-tRNA(Ile) + 41 Leu-tRNA(Leu) + Trp-tRNA(Trp) + 3 Met-tRNA(Met) + Cys-tRNA(Cys) + 3 His-tRNA(His) + 13 Tyr-tRNA(Tyr) + 32 Ala-tRNA(Ala) + 17 Asn-tRNA(Asn) + 20 Gln-tRNA(Gln) + 8 Gly-tRNA(Gly) + 16 Lys-tRNA(Lys) + 16 Phe-tRNA(Phe) + 8 Pro-tRNA(Pro) + 24 Ser-tRNA(Ser) + 24 Thr-tRNA(Thr) + 20 Asp-tRNA(Asp) + 3 s_0428 + 19 s_0748 → 1178 H+ + 589 ADP + 1178 phosphate + 589 GDP + 15 tRNA(Val), cytoplasmic + 10 tRNA(Ile), cytoplasmic + 41 tRNA(Leu), cytoplasmic + tRNA(Trp), cytoplasmic + 3 tRNA(Met), cytoplasmic + tRNA(Cys), cytoplasmic + 3 tRNA(His), cytoplasmic + 13 tRNA(Tyr), cytoplasmic + 32 tRNA(Ala), cytoplasmic + 17 tRNA(Asn), cytoplasmic + 20 tRNA(Gln), cytoplasmic + 8 tRNA(Gly), cytoplasmic + 16 tRNA(Lys), cytoplasmic + 16 tRNA(Phe), cytoplasmic + 8 tRNA(Pro), cytoplasmic + 24 tRNA(Ser), cytoplasmic + 24 tRNA(Thr), cytoplasmic + 20 tRNA(Asp), cytoplasmic + 3 s_1583 + 19 s_1591 + KLMA 30484 peptide | cytoplasm | - | - | -
r_KLMA_30502_peptide_translation | 2017 ATP + 4034 H2O + 2017 GTP + 89 Val-tRNA(Val) + 68 Ile-tRNA(Ile) + 61 Leu-tRNA(Leu) + Trp-tRNA(Trp) + 13 Met-tRNA(Met) + 3 Cys-tRNA(Cys) + 17 His-tRNA(His) + 17 Tyr-tRNA(Tyr) + 67 Ala-tRNA(Ala) + 49 Asn-tRNA(Asn) + 22 Gln-tRNA(Gln) + 31 Gly-tRNA(Gly) + 64 Lys-tRNA(Lys) + 21 Phe-tRNA(Phe) + 29 Pro-tRNA(Pro) + 153 Ser-tRNA(Ser) + 122 Thr-tRNA(Thr) + 59 Asp-tRNA(Asp) + 15 s_0428 + 107 s_0748 → 4034 H+ + 2017 ADP + 4034 phosphate + 2017 GDP + 89 tRNA(Val), cytoplasmic + 68 tRNA(Ile), cytoplasmic + 61 tRNA(Leu), cytoplasmic + tRNA(Trp), cytoplasmic + 13 tRNA(Met), cytoplasmic + 3 tRNA(Cys), cytoplasmic + 17 tRNA(His), cytoplasmic + 17 tRNA(Tyr), cytoplasmic + 67 tRNA(Ala), cytoplasmic + 49 tRNA(Asn), cytoplasmic + 22 tRNA(Gln), cytoplasmic + 31 tRNA(Gly), cytoplasmic + 64 tRNA(Lys), cytoplasmic + 21 tRNA(Phe), cytoplasmic + 29 tRNA(Pro), cytoplasmic + 153 tRNA(Ser), cytoplasmic + 122 tRNA(Thr), cytoplasmic + 59 tRNA(Asp), cytoplasmic + 15 s_1583 + 107 s_1591 + KLMA 30502 peptide | cytoplasm | - | - | -
r_KLMA_30512_peptide_translation | 665 ATP + 1330 H2O + 665 GTP + 20 Val-tRNA(Val) + 18 Ile-tRNA(Ile) + 32 Leu-tRNA(Leu) + 14 Trp-tRNA(Trp) + 9 Met-tRNA(Met) + 4 Cys-tRNA(Cys) + 7 His-tRNA(His) + 18 Tyr-tRNA(Tyr) + 17 Ala-tRNA(Ala) + 14 Asn-tRNA(Asn) + 11 Gln-tRNA(Gln) + 18 Gly-tRNA(Gly) + 18 Lys-tRNA(Lys) + 21 Phe-tRNA(Phe) + 12 Pro-tRNA(Pro) + 21 Ser-tRNA(Ser) + 9 Thr-tRNA(Thr) + 22 Asp-tRNA(Asp) + 19 s_0428 + 28 s_0748 → 1330 H+ + 665 ADP + 1330 phosphate + 665 GDP + 20 tRNA(Val), cytoplasmic + 18 tRNA(Ile), cytoplasmic + 32 tRNA(Leu), cytoplasmic + 14 tRNA(Trp), cytoplasmic + 9 tRNA(Met), cytoplasmic + 4 tRNA(Cys), cytoplasmic + 7 tRNA(His), cytoplasmic + 18 tRNA(Tyr), cytoplasmic + 17 tRNA(Ala), cytoplasmic + 14 tRNA(Asn), cytoplasmic + 11 tRNA(Gln), cytoplasmic + 18 tRNA(Gly), cytoplasmic + 18 tRNA(Lys), cytoplasmic + 21 tRNA(Phe), cytoplasmic + 12 tRNA(Pro), cytoplasmic + 21 tRNA(Ser), cytoplasmic + 9 tRNA(Thr), cytoplasmic + 22 tRNA(Asp), cytoplasmic + 19 s_1583 + 28 s_1591 + KLMA 30512 peptide | cytoplasm | - | - | -
r_KLMA_30519_peptide_translation | 1947 ATP + 3894 H2O + 1947 GTP + 76 Val-tRNA(Val) + 77 Ile-tRNA(Ile) + 116 Leu-tRNA(Leu) + 5 Trp-tRNA(Trp) + 17 Met-tRNA(Met) + 8 Cys-tRNA(Cys) + 18 His-tRNA(His) + 28 Tyr-tRNA(Tyr) + 63 Ala-tRNA(Ala) + 50 Asn-tRNA(Asn) + 28 Gln-tRNA(Gln) + 36 Gly-tRNA(Gly) + 74 Lys-tRNA(Lys) + 26 Phe-tRNA(Phe) + 30 Pro-tRNA(Pro) + 79 Ser-tRNA(Ser) + 60 Thr-tRNA(Thr) + 63 Asp-tRNA(Asp) + 42 s_0428 + 77 s_0748 → 3894 H+ + 1947 ADP + 3894 phosphate + 1947 GDP + 76 tRNA(Val), cytoplasmic + 77 tRNA(Ile), cytoplasmic + 116 tRNA(Leu), cytoplasmic + 5 tRNA(Trp), cytoplasmic + 17 tRNA(Met), cytoplasmic + 8 tRNA(Cys), cytoplasmic + 18 tRNA(His), cytoplasmic + 28 tRNA(Tyr), cytoplasmic + 63 tRNA(Ala), cytoplasmic + 50 tRNA(Asn), cytoplasmic + 28 tRNA(Gln), cytoplasmic + 36 tRNA(Gly), cytoplasmic + 74 tRNA(Lys), cytoplasmic + 26 tRNA(Phe), cytoplasmic + 30 tRNA(Pro), cytoplasmic + 79 tRNA(Ser), cytoplasmic + 60 tRNA(Thr), cytoplasmic + 63 tRNA(Asp), cytoplasmic + 42 s_1583 + 77 s_1591 + KLMA 30519 peptide | cytoplasm | - | - | -
r_KLMA_30546_peptide_translation | 1091 ATP + 2182 H2O + 1091 GTP + 45 Val-tRNA(Val) + 35 Ile-tRNA(Ile) + 51 Leu-tRNA(Leu) + Trp-tRNA(Trp) + 4 Met-tRNA(Met) + 3 Cys-tRNA(Cys) + 11 His-tRNA(His) + 10 Tyr-tRNA(Tyr) + 57 Ala-tRNA(Ala) + 30 Asn-tRNA(Asn) + 11 Gln-tRNA(Gln) + 29 Gly-tRNA(Gly) + 47 Lys-tRNA(Lys) + 22 Phe-tRNA(Phe) + 22 Pro-tRNA(Pro) + 37 Ser-tRNA(Ser) + 28 Thr-tRNA(Thr) + 48 Asp-tRNA(Asp) + 13 s_0428 + 41 s_0748 → 2182 H+ + 1091 ADP + 2182 phosphate + 1091 GDP + 45 tRNA(Val), cytoplasmic + 35 tRNA(Ile), cytoplasmic + 51 tRNA(Leu), cytoplasmic + tRNA(Trp), cytoplasmic + 4 tRNA(Met), cytoplasmic + 3 tRNA(Cys), cytoplasmic + 11 tRNA(His), cytoplasmic + 10 tRNA(Tyr), cytoplasmic + 57 tRNA(Ala), cytoplasmic + 30 tRNA(Asn), cytoplasmic + 11 tRNA(Gln), cytoplasmic + 29 tRNA(Gly), cytoplasmic + 47 tRNA(Lys), cytoplasmic + 22 tRNA(Phe), cytoplasmic + 22 tRNA(Pro), cytoplasmic + 37 tRNA(Ser), cytoplasmic + 28 tRNA(Thr), cytoplasmic + 48 tRNA(Asp), cytoplasmic + 13 s_1583 + 41 s_1591 + KLMA 30546 peptide | cytoplasm | - | - | -
r_KLMA_30694_peptide_translation | 1723 ATP + 3446 H2O + 1723 GTP + 35 Val-tRNA(Val) + 76 Ile-tRNA(Ile) + 106 Leu-tRNA(Leu) + 6 Trp-tRNA(Trp) + 20 Met-tRNA(Met) + 5 Cys-tRNA(Cys) + 14 His-tRNA(His) + 28 Tyr-tRNA(Tyr) + 26 Ala-tRNA(Ala) + 51 Asn-tRNA(Asn) + 41 Gln-tRNA(Gln) + 15 Gly-tRNA(Gly) + 70 Lys-tRNA(Lys) + 55 Phe-tRNA(Phe) + 24 Pro-tRNA(Pro) + 84 Ser-tRNA(Ser) + 46 Thr-tRNA(Thr) + 67 Asp-tRNA(Asp) + 25 s_0428 + 67 s_0748 → 3446 H+ + 1723 ADP + 3446 phosphate + 1723 GDP + 35 tRNA(Val), cytoplasmic + 76 tRNA(Ile), cytoplasmic + 106 tRNA(Leu), cytoplasmic + 6 tRNA(Trp), cytoplasmic + 20 tRNA(Met), cytoplasmic + 5 tRNA(Cys), cytoplasmic + 14 tRNA(His), cytoplasmic + 28 tRNA(Tyr), cytoplasmic + 26 tRNA(Ala), cytoplasmic + 51 tRNA(Asn), cytoplasmic + 41 tRNA(Gln), cytoplasmic + 15 tRNA(Gly), cytoplasmic + 70 tRNA(Lys), cytoplasmic + 55 tRNA(Phe), cytoplasmic + 24 tRNA(Pro), cytoplasmic + 84 tRNA(Ser), cytoplasmic + 46 tRNA(Thr), cytoplasmic + 67 tRNA(Asp), cytoplasmic + 25 s_1583 + 67 s_1591 + KLMA 30694 peptide | cytoplasm | - | - | -
r_KLMA_40137_peptide_translation | 1163 ATP + 2326 H2O + 1163 GTP + 42 Val-tRNA(Val) + 44 Ile-tRNA(Ile) + 77 Leu-tRNA(Leu) + 15 Trp-tRNA(Trp) + 11 Met-tRNA(Met) + 6 Cys-tRNA(Cys) + 10 His-tRNA(His) + 26 Tyr-tRNA(Tyr) + 45 Ala-tRNA(Ala) + 29 Asn-tRNA(Asn) + 17 Gln-tRNA(Gln) + 36 Gly-tRNA(Gly) + 24 Lys-tRNA(Lys) + 32 Phe-tRNA(Phe) + 23 Pro-tRNA(Pro) + 41 Ser-tRNA(Ser) + 33 Thr-tRNA(Thr) + 23 Asp-tRNA(Asp) + 23 s_0428 + 24 s_0748 → 2326 H+ + 1163 ADP + 2326 phosphate + 1163 GDP + 42 tRNA(Val), cytoplasmic + 44 tRNA(Ile), cytoplasmic + 77 tRNA(Leu), cytoplasmic + 15 tRNA(Trp), cytoplasmic + 11 tRNA(Met), cytoplasmic + 6 tRNA(Cys), cytoplasmic + 10 tRNA(His), cytoplasmic + 26 tRNA(Tyr), cytoplasmic + 45 tRNA(Ala), cytoplasmic + 29 tRNA(Asn), cytoplasmic + 17 tRNA(Gln), cytoplasmic + 36 tRNA(Gly), cytoplasmic + 24 tRNA(Lys), cytoplasmic + 32 tRNA(Phe), cytoplasmic + 23 tRNA(Pro), cytoplasmic + 41 tRNA(Ser), cytoplasmic + 33 tRNA(Thr), cytoplasmic + 23 tRNA(Asp), cytoplasmic + 23 s_1583 + 24 s_1591 + KLMA 40137 peptide | cytoplasm | - | - | -
r_KLMA_40185_peptide_translation | 607 ATP + 1214 H2O + 607 GTP + 13 Val-tRNA(Val) + 15 Ile-tRNA(Ile) + 39 Leu-tRNA(Leu) + 3 Trp-tRNA(Trp) + 7 Met-tRNA(Met) + 2 Cys-tRNA(Cys) + 6 His-tRNA(His) + 19 Tyr-tRNA(Tyr) + 20 Ala-tRNA(Ala) + 13 Asn-tRNA(Asn) + 12 Gln-tRNA(Gln) + 21 Gly-tRNA(Gly) + 20 Lys-tRNA(Lys) + 18 Phe-tRNA(Phe) + 5 Pro-tRNA(Pro) + 24 Ser-tRNA(Ser) + 12 Thr-tRNA(Thr) + 19 Asp-tRNA(Asp) + 13 s_0428 + 22 s_0748 → 1214 H+ + 607 ADP + 1214 phosphate + 607 GDP + 13 tRNA(Val), cytoplasmic + 15 tRNA(Ile), cytoplasmic + 39 tRNA(Leu), cytoplasmic + 3 tRNA(Trp), cytoplasmic + 7 tRNA(Met), cytoplasmic + 2 tRNA(Cys), cytoplasmic + 6 tRNA(His), cytoplasmic + 19 tRNA(Tyr), cytoplasmic + 20 tRNA(Ala), cytoplasmic + 13 tRNA(Asn), cytoplasmic + 12 tRNA(Gln), cytoplasmic + 21 tRNA(Gly), cytoplasmic + 20 tRNA(Lys), cytoplasmic + 18 tRNA(Phe), cytoplasmic + 5 tRNA(Pro), cytoplasmic + 24 tRNA(Ser), cytoplasmic + 12 tRNA(Thr), cytoplasmic + 19 tRNA(Asp), cytoplasmic + 13 s_1583 + 22 s_1591 + KLMA 40185 peptide | cytoplasm | - | - | -
r_KLMA_40289_peptide_translation | 315 ATP + 630 H2O + 315 GTP + 9 Val-tRNA(Val) + 16 Ile-tRNA(Ile) + 15 Leu-tRNA(Leu) + Trp-tRNA(Trp) + 8 Met-tRNA(Met) + 3 Cys-tRNA(Cys) + 3 His-tRNA(His) + 7 Tyr-tRNA(Tyr) + 7 Ala-tRNA(Ala) + 5 Asn-tRNA(Asn) + 6 Gln-tRNA(Gln) + 4 Gly-tRNA(Gly) + 11 Lys-tRNA(Lys) + 6 Phe-tRNA(Phe) + Pro-tRNA(Pro) + 14 Ser-tRNA(Ser) + 9 Thr-tRNA(Thr) + 12 Asp-tRNA(Asp) + 8 s_0428 + 12 s_0748 → 630 H+ + 315 ADP + 630 phosphate + 315 GDP + 9 tRNA(Val), cytoplasmic + 16 tRNA(Ile), cytoplasmic + 15 tRNA(Leu), cytoplasmic + tRNA(Trp), cytoplasmic + 8 tRNA(Met), cytoplasmic + 3 tRNA(Cys), cytoplasmic + 3 tRNA(His), cytoplasmic + 7 tRNA(Tyr), cytoplasmic + 7 tRNA(Ala), cytoplasmic + 5 tRNA(Asn), cytoplasmic + 6 tRNA(Gln), cytoplasmic + 4 tRNA(Gly), cytoplasmic + 11 tRNA(Lys), cytoplasmic + 6 tRNA(Phe), cytoplasmic + tRNA(Pro), cytoplasmic + 14 tRNA(Ser), cytoplasmic + 9 tRNA(Thr), cytoplasmic + 12 tRNA(Asp), cytoplasmic + 8 s_1583 + 12 s_1591 + KLMA 40289 peptide | cytoplasm | - | - | -
r_KLMA_40330_peptide_translation | 381 ATP + 762 H2O + 381 GTP + 12 Val-tRNA(Val) + 14 Ile-tRNA(Ile) + 26 Leu-tRNA(Leu) + Trp-tRNA(Trp) + 4 Met-tRNA(Met) + 5 His-tRNA(His) + 6 Tyr-tRNA(Tyr) + 12 Ala-tRNA(Ala) + 9 Asn-tRNA(Asn) + 6 Gln-tRNA(Gln) + 12 Gly-tRNA(Gly) + 14 Lys-tRNA(Lys) + 7 Phe-tRNA(Phe) + 7 Pro-tRNA(Pro) + 13 Ser-tRNA(Ser) + 7 Thr-tRNA(Thr) + 15 Asp-tRNA(Asp) + 5 s_0428 + 15 s_0748 → 762 H+ + 381 ADP + 762 phosphate + 381 GDP + 12 tRNA(Val), cytoplasmic + 14 tRNA(Ile), cytoplasmic + 26 tRNA(Leu), cytoplasmic + tRNA(Trp), cytoplasmic + 4 tRNA(Met), cytoplasmic + 5 tRNA(His), cytoplasmic + 6 tRNA(Tyr), cytoplasmic + 12 tRNA(Ala), cytoplasmic + 9 tRNA(Asn), cytoplasmic + 6 tRNA(Gln), cytoplasmic + 12 tRNA(Gly), cytoplasmic + 14 tRNA(Lys), cytoplasmic + 7 tRNA(Phe), cytoplasmic + 7 tRNA(Pro), cytoplasmic + 13 tRNA(Ser), cytoplasmic + 7 tRNA(Thr), cytoplasmic + 15 tRNA(Asp), cytoplasmic + 5 s_1583 + 15 s_1591 + KLMA 40330 peptide | cytoplasm | - | - | -
r_KLMA_40380_peptide_translation | 333 ATP + 666 H2O + 333 GTP + 7 Val-tRNA(Val) + 11 Ile-tRNA(Ile) + 20 Leu-tRNA(Leu) + 3 Trp-tRNA(Trp) + 5 Met-tRNA(Met) + 5 Cys-tRNA(Cys) + 3 His-tRNA(His) + 4 Tyr-tRNA(Tyr) + 5 Ala-tRNA(Ala) + 10 Asn-tRNA(Asn) + 6 Gln-tRNA(Gln) + 8 Gly-tRNA(Gly) + 10 Lys-tRNA(Lys) + 6 Phe-tRNA(Phe) + 16 Pro-tRNA(Pro) + 16 Ser-tRNA(Ser) + 3 Thr-tRNA(Thr) + 10 Asp-tRNA(Asp) + 6 s_0428 + 12 s_0748 → 666 H+ + 333 ADP + 666 phosphate + 333 GDP + 7 tRNA(Val), cytoplasmic + 11 tRNA(Ile), cytoplasmic + 20 tRNA(Leu), cytoplasmic + 3 tRNA(Trp), cytoplasmic + 5 tRNA(Met), cytoplasmic + 5 tRNA(Cys), cytoplasmic + 3 tRNA(His), cytoplasmic + 4 tRNA(Tyr), cytoplasmic + 5 tRNA(Ala), cytoplasmic + 10 tRNA(Asn), cytoplasmic + 6 tRNA(Gln), cytoplasmic + 8 tRNA(Gly), cytoplasmic + 10 tRNA(Lys), cytoplasmic + 6 tRNA(Phe), cytoplasmic + 16 tRNA(Pro), cytoplasmic + 16 tRNA(Ser), cytoplasmic + 3 tRNA(Thr), cytoplasmic + 10 tRNA(Asp), cytoplasmic + 6 s_1583 + 12 s_1591 + KLMA 40380 peptide | cytoplasm | - | - | -
r_KLMA_40448_peptide_translation | 293 ATP + 586 H2O + 293 GTP + 7 Val-tRNA(Val) + 14 Ile-tRNA(Ile) + 15 Leu-tRNA(Leu) + 2 Trp-tRNA(Trp) + 6 Met-tRNA(Met) + 3 Cys-tRNA(Cys) + 8 His-tRNA(His) + 7 Tyr-tRNA(Tyr) + 6 Ala-tRNA(Ala) + 7 Asn-tRNA(Asn) + 3 Gln-tRNA(Gln) + 5 Gly-tRNA(Gly) + 12 Lys-tRNA(Lys) + 6 Phe-tRNA(Phe) + 3 Pro-tRNA(Pro) + 11 Ser-tRNA(Ser) + 11 Thr-tRNA(Thr) + 7 Asp-tRNA(Asp) + 6 s_0428 + 7 s_0748 → 586 H+ + 293 ADP + 586 phosphate + 293 GDP + 7 tRNA(Val), cytoplasmic + 14 tRNA(Ile), cytoplasmic + 15 tRNA(Leu), cytoplasmic + 2 tRNA(Trp), cytoplasmic + 6 tRNA(Met), cytoplasmic + 3 tRNA(Cys), cytoplasmic + 8 tRNA(His), cytoplasmic + 7 tRNA(Tyr), cytoplasmic + 6 tRNA(Ala), cytoplasmic + 7 tRNA(Asn), cytoplasmic + 3 tRNA(Gln), cytoplasmic + 5 tRNA(Gly), cytoplasmic + 12 tRNA(Lys), cytoplasmic + 6 tRNA(Phe), cytoplasmic + 3 tRNA(Pro), cytoplasmic + 11 tRNA(Ser), cytoplasmic + 11 tRNA(Thr), cytoplasmic + 7 tRNA(Asp), cytoplasmic + 6 s_1583 + 7 s_1591 + KLMA 40448 peptide | cytoplasm | - | - | -
r_KLMA_40481_peptide_translation | 1563 ATP + 3126 H2O + 1563 GTP + 41 Val-tRNA(Val) + 37 Ile-tRNA(Ile) + 91 Leu-tRNA(Leu) + 16 Trp-tRNA(Trp) + 21 Met-tRNA(Met) + 10 Cys-tRNA(Cys) + 16 His-tRNA(His) + 39 Tyr-tRNA(Tyr) + 35 Ala-tRNA(Ala) + 42 Asn-tRNA(Asn) + 19 Gln-tRNA(Gln) + 43 Gly-tRNA(Gly) + 49 Lys-tRNA(Lys) + 45 Phe-tRNA(Phe) + 36 Pro-tRNA(Pro) + 59 Ser-tRNA(Ser) + 57 Thr-tRNA(Thr) + 48 Asp-tRNA(Asp) + 38 s_0428 + 39 s_0748 → 3126 H+ + 1563 ADP + 3126 phosphate + 1563 GDP + 41 tRNA(Val), cytoplasmic + 37 tRNA(Ile), cytoplasmic + 91 tRNA(Leu), cytoplasmic + 16 tRNA(Trp), cytoplasmic + 21 tRNA(Met), cytoplasmic + 10 tRNA(Cys), cytoplasmic + 16 tRNA(His), cytoplasmic + 39 tRNA(Tyr), cytoplasmic + 35 tRNA(Ala), cytoplasmic + 42 tRNA(Asn), cytoplasmic + 19 tRNA(Gln), cytoplasmic + 43 tRNA(Gly), cytoplasmic + 49 tRNA(Lys), cytoplasmic + 45 tRNA(Phe), cytoplasmic + 36 tRNA(Pro), cytoplasmic + 59 tRNA(Ser), cytoplasmic + 57 tRNA(Thr), cytoplasmic + 48 tRNA(Asp), cytoplasmic + 38 s_1583 + 39 s_1591 + KLMA 40481 peptide | cytoplasm | - | - | -
r_KLMA_40545_peptide_translation | 1277 ATP + 2554 H2O + 1277 GTP + 30 Val-tRNA(Val) + 43 Ile-tRNA(Ile) + 70 Leu-tRNA(Leu) + 4 Trp-tRNA(Trp) + 7 Met-tRNA(Met) + 5 Cys-tRNA(Cys) + 12 His-tRNA(His) + 27 Tyr-tRNA(Tyr) + 40 Ala-tRNA(Ala) + 36 Asn-tRNA(Asn) + 20 Gln-tRNA(Gln) + 17 Gly-tRNA(Gly) + 84 Lys-tRNA(Lys) + 23 Phe-tRNA(Phe) + 20 Pro-tRNA(Pro) + 57 Ser-tRNA(Ser) + 28 Thr-tRNA(Thr) + 45 Asp-tRNA(Asp) + 22 s_0428 + 48 s_0748 → 2554 H+ + 1277 ADP + 2554 phosphate + 1277 GDP + 30 tRNA(Val), cytoplasmic + 43 tRNA(Ile), cytoplasmic + 70 tRNA(Leu), cytoplasmic + 4 tRNA(Trp), cytoplasmic + 7 tRNA(Met), cytoplasmic + 5 tRNA(Cys), cytoplasmic + 12 tRNA(His), cytoplasmic + 27 tRNA(Tyr), cytoplasmic + 40 tRNA(Ala), cytoplasmic + 36 tRNA(Asn), cytoplasmic + 20 tRNA(Gln), cytoplasmic + 17 tRNA(Gly), cytoplasmic + 84 tRNA(Lys), cytoplasmic + 23 tRNA(Phe), cytoplasmic + 20 tRNA(Pro), cytoplasmic + 57 tRNA(Ser), cytoplasmic + 28 tRNA(Thr), cytoplasmic + 45 tRNA(Asp), cytoplasmic + 22 s_1583 + 48 s_1591 + KLMA 40545 peptide | cytoplasm | - | - | -
r_KLMA_40560_peptide_translation | 1777 ATP + 3554 H2O + 1777 GTP + 64 Val-tRNA(Val) + 50 Ile-tRNA(Ile) + 81 Leu-tRNA(Leu) + 19 Trp-tRNA(Trp) + 6 Met-tRNA(Met) + 7 Cys-tRNA(Cys) + 14 His-tRNA(His) + 33 Tyr-tRNA(Tyr) + 56 Ala-tRNA(Ala) + 43 Asn-tRNA(Asn) + 25 Gln-tRNA(Gln) + 66 Gly-tRNA(Gly) + 64 Lys-tRNA(Lys) + 45 Phe-tRNA(Phe) + 33 Pro-tRNA(Pro) + 55 Ser-tRNA(Ser) + 51 Thr-tRNA(Thr) + 66 Asp-tRNA(Asp) + 27 s_0428 + 83 s_0748 → 3554 H+ + 1777 ADP + 3554 phosphate + 1777 GDP + 64 tRNA(Val), cytoplasmic + 50 tRNA(Ile), cytoplasmic + 81 tRNA(Leu), cytoplasmic + 19 tRNA(Trp), cytoplasmic + 6 tRNA(Met), cytoplasmic + 7 tRNA(Cys), cytoplasmic + 14 tRNA(His), cytoplasmic + 33 tRNA(Tyr), cytoplasmic + 56 tRNA(Ala), cytoplasmic + 43 tRNA(Asn), cytoplasmic + 25 tRNA(Gln), cytoplasmic + 66 tRNA(Gly), cytoplasmic + 64 tRNA(Lys), cytoplasmic + 45 tRNA(Phe), cytoplasmic + 33 tRNA(Pro), cytoplasmic + 55 tRNA(Ser), cytoplasmic + 51 tRNA(Thr), cytoplasmic + 66 tRNA(Asp), cytoplasmic + 27 s_1583 + 83 s_1591 + KLMA 40560 peptide | cytoplasm | - | - | -
r_KLMA_40599_peptide_translation | 1069 ATP + 2138 H2O + 1069 GTP + 44 Val-tRNA(Val) + 36 Ile-tRNA(Ile) + 64 Leu-tRNA(Leu) + 7 Trp-tRNA(Trp) + 12 Met-tRNA(Met) + 3 Cys-tRNA(Cys) + 10 His-tRNA(His) + 17 Tyr-tRNA(Tyr) + 20 Ala-tRNA(Ala) + 40 Asn-tRNA(Asn) + 21 Gln-tRNA(Gln) + 19 Gly-tRNA(Gly) + 26 Lys-tRNA(Lys) + 24 Phe-tRNA(Phe) + 27 Pro-tRNA(Pro) + 49 Ser-tRNA(Ser) + 28 Thr-tRNA(Thr) + 32 Asp-tRNA(Asp) + 19 s_0428 + 36 s_0748 → 2138 H+ + 1069 ADP + 2138 phosphate + 1069 GDP + 44 tRNA(Val), cytoplasmic + 36 tRNA(Ile), cytoplasmic + 64 tRNA(Leu), cytoplasmic + 7 tRNA(Trp), cytoplasmic + 12 tRNA(Met), cytoplasmic + 3 tRNA(Cys), cytoplasmic + 10 tRNA(His), cytoplasmic + 17 tRNA(Tyr), cytoplasmic + 20 tRNA(Ala), cytoplasmic + 40 tRNA(Asn), cytoplasmic + 21 tRNA(Gln), cytoplasmic + 19 tRNA(Gly), cytoplasmic + 26 tRNA(Lys), cytoplasmic + 24 tRNA(Phe), cytoplasmic + 27 tRNA(Pro), cytoplasmic + 49 tRNA(Ser), cytoplasmic + 28 tRNA(Thr), cytoplasmic + 32 tRNA(Asp), cytoplasmic + 19 s_1583 + 36 s_1591 + KLMA 40599 peptide | cytoplasm | - | - | -
r_KLMA_40601_peptide_translation | 1247 ATP + 2494 H2O + 1247 GTP + 30 Val-tRNA(Val) + 39 Ile-tRNA(Ile) + 77 Leu-tRNA(Leu) + 6 Trp-tRNA(Trp) + 14 Met-tRNA(Met) + 8 Cys-tRNA(Cys) + 13 His-tRNA(His) + 19 Tyr-tRNA(Tyr) + 30 Ala-tRNA(Ala) + 36 Asn-tRNA(Asn) + 25 Gln-tRNA(Gln) + 17 Gly-tRNA(Gly) + 45 Lys-tRNA(Lys) + 22 Phe-tRNA(Phe) + 29 Pro-tRNA(Pro) + 61 Ser-tRNA(Ser) + 24 Thr-tRNA(Thr) + 41 Asp-tRNA(Asp) + 22 s_0428 + 65 s_0748 → 2494 H+ + 1247 ADP + 2494 phosphate + 1247 GDP + 30 tRNA(Val), cytoplasmic + 39 tRNA(Ile), cytoplasmic + 77 tRNA(Leu), cytoplasmic + 6 tRNA(Trp), cytoplasmic + 14 tRNA(Met), cytoplasmic + 8 tRNA(Cys), cytoplasmic + 13 tRNA(His), cytoplasmic + 19 tRNA(Tyr), cytoplasmic + 30 tRNA(Ala), cytoplasmic + 36 tRNA(Asn), cytoplasmic + 25 tRNA(Gln), cytoplasmic + 17 tRNA(Gly), cytoplasmic + 45 tRNA(Lys), cytoplasmic + 22 tRNA(Phe), cytoplasmic + 29 tRNA(Pro), cytoplasmic + 61 tRNA(Ser), cytoplasmic + 24 tRNA(Thr), cytoplasmic + 41 tRNA(Asp), cytoplasmic + 22 s_1583 + 65 s_1591 + KLMA 40601 peptide | cytoplasm | - | - | -
r_KLMA_40604_peptide_translation | 427 ATP + 854 H2O + 427 GTP + 17 Val-tRNA(Val) + 13 Ile-tRNA(Ile) + 21 Leu-tRNA(Leu) + 2 Trp-tRNA(Trp) + 4 Met-tRNA(Met) + 3 Cys-tRNA(Cys) + His-tRNA(His) + 5 Tyr-tRNA(Tyr) + 16 Ala-tRNA(Ala) + 13 Asn-tRNA(Asn) + 10 Gln-tRNA(Gln) + 11 Gly-tRNA(Gly) + 10 Lys-tRNA(Lys) + 12 Phe-tRNA(Phe) + 3 Pro-tRNA(Pro) + 17 Ser-tRNA(Ser) + 5 Thr-tRNA(Thr) + 14 Asp-tRNA(Asp) + 19 s_0428 + 17 s_0748 → 854 H+ + 427 ADP + 854 phosphate + 427 GDP + 17 tRNA(Val), cytoplasmic + 13 tRNA(Ile), cytoplasmic + 21 tRNA(Leu), cytoplasmic + 2 tRNA(Trp), cytoplasmic + 4 tRNA(Met), cytoplasmic + 3 tRNA(Cys), cytoplasmic + tRNA(His), cytoplasmic + 5 tRNA(Tyr), cytoplasmic + 16 tRNA(Ala), cytoplasmic + 13 tRNA(Asn), cytoplasmic + 10 tRNA(Gln), cytoplasmic + 11 tRNA(Gly), cytoplasmic + 10 tRNA(Lys), cytoplasmic + 12 tRNA(Phe), cytoplasmic + 3 tRNA(Pro), cytoplasmic + 17 tRNA(Ser), cytoplasmic + 5 tRNA(Thr), cytoplasmic + 14 tRNA(Asp), cytoplasmic + 19 s_1583 + 17 s_1591 + KLMA 40604 peptide | cytoplasm | - | - | -
r_KLMA_50133_peptide_translation | 389 ATP + 778 H2O + 389 GTP + 6 Val-tRNA(Val) + 5 Ile-tRNA(Ile) + 34 Leu-tRNA(Leu) + 2 Trp-tRNA(Trp) + 9 Met-tRNA(Met) + 5 Cys-tRNA(Cys) + 2 Tyr-tRNA(Tyr) + 12 Ala-tRNA(Ala) + 19 Asn-tRNA(Asn) + 15 Gln-tRNA(Gln) + 4 Gly-tRNA(Gly) + 13 Lys-tRNA(Lys) + 5 Phe-tRNA(Phe) + 9 Pro-tRNA(Pro) + 6 Ser-tRNA(Ser) + 10 Thr-tRNA(Thr) + 15 Asp-tRNA(Asp) + 12 s_0428 + 11 s_0748 → 778 H+ + 389 ADP + 778 phosphate + 389 GDP + 6 tRNA(Val), cytoplasmic + 5 tRNA(Ile), cytoplasmic + 34 tRNA(Leu), cytoplasmic + 2 tRNA(Trp), cytoplasmic + 9 tRNA(Met), cytoplasmic + 5 tRNA(Cys), cytoplasmic + 2 tRNA(Tyr), cytoplasmic + 12 tRNA(Ala), cytoplasmic + 19 tRNA(Asn), cytoplasmic + 15 tRNA(Gln), cytoplasmic + 4 tRNA(Gly), cytoplasmic + 13 tRNA(Lys), cytoplasmic + 5 tRNA(Phe), cytoplasmic + 9 tRNA(Pro), cytoplasmic + 6 tRNA(Ser), cytoplasmic + 10 tRNA(Thr), cytoplasmic + 15 tRNA(Asp), cytoplasmic + 12 s_1583 + 11 s_1591 + KLMA 50133 peptide | cytoplasm | - | - | -
r_KLMA_50145_peptide_translation | 441 ATP + 882 H2O + 441 GTP + 19 Val-tRNA(Val) + 11 Ile-tRNA(Ile) + 28 Leu-tRNA(Leu) + 6 Trp-tRNA(Trp) + 6 Met-tRNA(Met) + 2 His-tRNA(His) + 6 Tyr-tRNA(Tyr) + 20 Ala-tRNA(Ala) + 8 Asn-tRNA(Asn) + 11 Gln-tRNA(Gln) + 10 Gly-tRNA(Gly) + 19 Lys-tRNA(Lys) + 9 Phe-tRNA(Phe) + 15 Pro-tRNA(Pro) + 11 Ser-tRNA(Ser) + 14 Thr-tRNA(Thr) + 9 Asp-tRNA(Asp) + 5 s_0428 + 11 s_0748 → 882 H+ + 441 ADP + 882 phosphate + 441 GDP + 19 tRNA(Val), cytoplasmic + 11 tRNA(Ile), cytoplasmic + 28 tRNA(Leu), cytoplasmic + 6 tRNA(Trp), cytoplasmic + 6 tRNA(Met), cytoplasmic + 2 tRNA(His), cytoplasmic + 6 tRNA(Tyr), cytoplasmic + 20 tRNA(Ala), cytoplasmic + 8 tRNA(Asn), cytoplasmic + 11 tRNA(Gln), cytoplasmic + 10 tRNA(Gly), cytoplasmic + 19 tRNA(Lys), cytoplasmic + 9 tRNA(Phe), cytoplasmic + 15 tRNA(Pro), cytoplasmic + 11 tRNA(Ser), cytoplasmic + 14 tRNA(Thr), cytoplasmic + 9 tRNA(Asp), cytoplasmic + 5 s_1583 + 11 s_1591 + KLMA 50145 peptide | cytoplasm | - | - | -
r_KLMA_50340_peptide_translation | 1179 ATP + 2358 H2O + 1179 GTP + 24 Val-tRNA(Val) + 28 Ile-tRNA(Ile) + 80 Leu-tRNA(Leu) + 6 Trp-tRNA(Trp) + 11 Met-tRNA(Met) + 2 Cys-tRNA(Cys) + 9 His-tRNA(His) + 30 Tyr-tRNA(Tyr) + 40 Ala-tRNA(Ala) + 30 Asn-tRNA(Asn) + 20 Gln-tRNA(Gln) + 21 Gly-tRNA(Gly) + 61 Lys-tRNA(Lys) + 24 Phe-tRNA(Phe) + 16 Pro-tRNA(Pro) + 56 Ser-tRNA(Ser) + 22 Thr-tRNA(Thr) + 35 Asp-tRNA(Asp) + 27 s_0428 + 47 s_0748 → 2358 H+ + 1179 ADP + 2358 phosphate + 1179 GDP + 24 tRNA(Val), cytoplasmic + 28 tRNA(Ile), cytoplasmic + 80 tRNA(Leu), cytoplasmic + 6 tRNA(Trp), cytoplasmic + 11 tRNA(Met), cytoplasmic + 2 tRNA(Cys), cytoplasmic + 9 tRNA(His), cytoplasmic + 30 tRNA(Tyr), cytoplasmic + 40 tRNA(Ala), cytoplasmic + 30 tRNA(Asn), cytoplasmic + 20 tRNA(Gln), cytoplasmic + 21 tRNA(Gly), cytoplasmic + 61 tRNA(Lys), cytoplasmic + 24 tRNA(Phe), cytoplasmic + 16 tRNA(Pro), cytoplasmic + 56 tRNA(Ser), cytoplasmic + 22 tRNA(Thr), cytoplasmic + 35 tRNA(Asp), cytoplasmic + 27 s_1583 + 47 s_1591 + KLMA 50340 peptide | cytoplasm | - | - | -
r_KLMA_50374_peptide_translation | 2679 ATP + 5358 H2O + 2679 GTP + 73 Val-tRNA(Val) + 61 Ile-tRNA(Ile) + 121 Leu-tRNA(Leu) + 12 Trp-tRNA(Trp) + 25 Met-tRNA(Met) + 7 Cys-tRNA(Cys) + 26 His-tRNA(His) + 48 Tyr-tRNA(Tyr) + 89 Ala-tRNA(Ala) + 86 Asn-tRNA(Asn) + 83 Gln-tRNA(Gln) + 46 Gly-tRNA(Gly) + 73 Lys-tRNA(Lys) + 45 Phe-tRNA(Phe) + 71 Pro-tRNA(Pro) + 152 Ser-tRNA(Ser) + 79 Thr-tRNA(Thr) + 84 Asp-tRNA(Asp) + 68 s_0428 + 90 s_0748 → 5358 H+ + 2679 ADP + 5358 phosphate + 2679 GDP + 73 tRNA(Val), cytoplasmic + 61 tRNA(Ile), cytoplasmic + 121 tRNA(Leu), cytoplasmic + 12 tRNA(Trp), cytoplasmic + 25 tRNA(Met), cytoplasmic + 7 tRNA(Cys), cytoplasmic + 26 tRNA(His), cytoplasmic + 48 tRNA(Tyr), cytoplasmic + 89 tRNA(Ala), cytoplasmic + 86 tRNA(Asn), cytoplasmic + 83 tRNA(Gln), cytoplasmic + 46 tRNA(Gly), cytoplasmic + 73 tRNA(Lys), cytoplasmic + 45 tRNA(Phe), cytoplasmic + 71 tRNA(Pro), cytoplasmic + 152 tRNA(Ser), cytoplasmic + 79 tRNA(Thr), cytoplasmic + 84 tRNA(Asp), cytoplasmic + 68 s_1583 + 90 s_1591 + KLMA 50374 peptide | cytoplasm | - | - | -
r_KLMA_50394_peptide_translation | 297 ATP + 594 H2O + 297 GTP + 3 Val-tRNA(Val) + 8 Ile-tRNA(Ile) + 14 Leu-tRNA(Leu) + 2 Trp-tRNA(Trp) + 9 Met-tRNA(Met) + His-tRNA(His) + 4 Tyr-tRNA(Tyr) + 5 Ala-tRNA(Ala) + 6 Asn-tRNA(Asn) + 16 Gln-tRNA(Gln) + 11 Gly-tRNA(Gly) + 9 Lys-tRNA(Lys) + 9 Phe-tRNA(Phe) + Pro-tRNA(Pro) + 19 Ser-tRNA(Ser) + 10 Thr-tRNA(Thr) + 8 Asp-tRNA(Asp) + 8 s_0428 + 5 s_0748 → 594 H+ + 297 ADP + 594 phosphate + 297 GDP + 3 tRNA(Val), cytoplasmic + 8 tRNA(Ile), cytoplasmic + 14 tRNA(Leu), cytoplasmic + 2 tRNA(Trp), cytoplasmic + 9 tRNA(Met), cytoplasmic + tRNA(His), cytoplasmic + 4 tRNA(Tyr), cytoplasmic + 5 tRNA(Ala), cytoplasmic + 6 tRNA(Asn), cytoplasmic + 16 tRNA(Gln), cytoplasmic + 11 tRNA(Gly), cytoplasmic + 9 tRNA(Lys), cytoplasmic + 9 tRNA(Phe), cytoplasmic + tRNA(Pro), cytoplasmic + 19 tRNA(Ser), cytoplasmic + 10 tRNA(Thr), cytoplasmic + 8 tRNA(Asp), cytoplasmic + 8 s_1583 + 5 s_1591 + KLMA 50394 peptide | cytoplasm | - | - | -